One subsystem of Bacteroides_plebeius_DSM_17135_SEED_model (LuisSoares/MMinte), a genome-scale metabolic model of Phocaeicola plebeius DSM 17135: 15 reactions and 14 genes.
The model file names no subsystems; reactions are grouped by the subsystem or pathway that their identifiers have in BiGG, VMH, KEGG or MetaCyc, so a group may be only a fragment of its pathway.

- Acetyl-CoA + L-Serine → CoA + O-Acetyl-L-serine in the cytosol_0. acetyl CoA L serine O acetyltransferase (EC 2.3.1.30), encoded by fig|484018.6.peg.1308.
- H2S + O-Acetyl-L-serine → Acetate + L-Cysteine in the cytosol_0. O3 acetyl L serine hydrogen sulfide 2 amino 2 carboxyethyltransferase (EC 2.5.1.47, 2.5.1.65), encoded by fig|484018.6.peg.141.
- H2O + L-Cysteine → NH3 + Pyruvate + H+ + H2S in the cytosol_0. L Cysteine hydrogen sulfide lyase deaminating pyruvate forming (EC 4.1.99.1, 4.4.1.1, 4.4.1.28), encoded by fig|484018.6.peg.504 or fig|484018.6.peg.2541.
- Sulfite + Mercaptopyruvate ⇌ Pyruvate + H2S2O3 in the cytosol_0. 3-Mercaptopyruvate:cyanide sulfurtransferase (EC 2.8.1.2), encoded by fig|484018.6.peg.2097.
- 3-Sulfolactate ⇌ Pyruvate + Sulfite in the cytosol_0. 3-sulfolactate bisulfite-lyase (EC 4.4.1.24), encoded by fig|484018.6.peg.345.
- H2S2O3 + O-Acetyl-L-homoserine + trdrd → Acetate + H+ + Sulfite + Homocysteine + trdox in the cytosol_0. O acetyl L homoserine acetate lyase L homocysteine forming, encoded by fig|484018.6.peg.2183 or fig|484018.6.peg.1141.
- Homocysteine + 5-Methyltetrahydrofolate ⇌ L-Methionine + Tetrahydrofolate in the cytosol_0. 5-Methyltetrahydrofolate:L-homocysteine S-methyltransferase (EC 2.1.1.13), encoded by fig|484018.6.peg.1823 or fig|484018.6.peg.1711.
- H2O + ATP + L-Methionine → Phosphate + PPi + S-Adenosyl-L-methionine + H+ in the cytosol_0. ATP L methionine S adenosyltransferase (EC 2.5.1.6), encoded by fig|484018.6.peg.1001.
- H2O + L-Methionine + trdox ⇌ L-Methionine S-oxide + trdrd in the cytosol_0. L-methionine:oxidized-thioredoxin S-oxidoreductase (EC 1.8.4.13, 1.8.4.14), encoded by fig|484018.6.peg.1566.
- H2S + O-Succinyl-L-homoserine → Succinate + Homocysteine in the cytosol_0. O4 succinyl L homoserine hydrogen sulfide S 3 amino 3 carboxypropyltransferase (EC 2.5.1.-, 2.5.1.48), encoded by fig|484018.6.peg.2183 or fig|484018.6.peg.1141.
- H2S + O-Acetyl-L-homoserine → Acetate + Homocysteine in the cytosol_0. O acetyl L homoserine hydrogen sulfide S 3 amino 3 carboxypropyltransferase (EC 2.5.1.49, 4.2.99.10), encoded by fig|484018.6.peg.2183 or fig|484018.6.peg.1141.
- H2O + 5-Methylthioadenosine ⇌ Adenine + 5-Methylthio-D-ribose in the cytosol_0. Methylthioadenosine methylthioribohydrolase (EC 3.2.2.16, 3.2.2.9), encoded by fig|484018.6.peg.910 and fig|484018.6.peg.910.
- H2O + S-Adenosyl-homocysteine ⇌ Adenine + S-Ribosylhomocysteine in the cytosol_0. S-Adenosyl-L-homocysteine homocysteinylribohydrolase (EC 3.2.2.9), encoded by fig|484018.6.peg.910 and fig|484018.6.peg.910.
- Succinyl-CoA + L-Homoserine → CoA + O-Succinyl-L-homoserine in the cytosol_0. Succinyl-CoA:L-homoserine O-succinyltransferase (EC 2.3.1.46), encoded by fig|484018.6.peg.1583.
- H2O + S-Adenosyl-homocysteine → Homocysteine + Adenosine in the cytosol_0. S-Adenosyl-L-homocysteine hydrolase (EC 3.3.1.1), encoded by unknown gene.

Genes: fig|484018.6.peg.1308, fig|484018.6.peg.910, fig|484018.6.peg.141, fig|484018.6.peg.2183, fig|484018.6.peg.1141, fig|484018.6.peg.504, fig|484018.6.peg.2541, fig|484018.6.peg.1001, fig|484018.6.peg.2097, fig|484018.6.peg.1566, fig|484018.6.peg.345, fig|484018.6.peg.1823, fig|484018.6.peg.1711, fig|484018.6.peg.1583

Subsystem: Cysteine and methionine metabolism